One subsystem of E. coli iJR904 (bioasp/meneco-pp), a genome-scale metabolic model of an organism or community that the file does not name: 11 reactions.
The model file names no subsystems; reactions are grouped by the subsystem or pathway that their identifiers have in BiGG, VMH, KEGG or MetaCyc, so a group may be only a fragment of its pathway.

- Fumarate + Menaquinol 8 → Succinate + Menaquinone 8 in the cytosol. Fumarate reductase, no gene assigned.
- ATP C10H12N5O13P3 + CoA + Succinate ⇌ ADP C10H12N5O10P2 + Succinyl-CoA + Phosphate in the cytosol. Succinyl-CoA synthetase (ADP-forming) (EC 6.2.1.5), no gene assigned.
- mal-L + NAD+ ⇌ H+ + Oxaloacetate + NADH in the cytosol. Malate dehydrogenase (EC 1.1.1.299, 1.1.1.37), no gene assigned.
- Acetyl-CoA + H2O + Oxaloacetate → H+ + Citrate + CoA in the cytosol. Citrate synthase (EC 2.3.3.1, 2.3.3.16, 2.3.3.3), no gene assigned.
- Citrate ⇌ H2O + acon-C in the cytosol. Aconitase (half-reaction A, Citrate hydro-lyase) (EC 4.2.1.3), no gene assigned.
- acon-C + H2O ⇌ Isocitrate in the cytosol. Aconitase (half-reaction B, Isocitrate hydro-lyase) (EC 4.2.1.3), no gene assigned.
- Isocitrate + NADP+ ⇌ CO2 + 2-Oxoglutarate + NADPH in the cytosol. Isocitrate dehydrogenase (NADP) (EC 1.1.1.42), no gene assigned.
- 2-Oxoglutarate + CoA + NAD+ → CO2 + Succinyl-CoA + NADH in the cytosol. 2-Oxogluterate dehydrogenase (EC 1.2.1.52, 1.2.4.2, 1.8.1.4), no gene assigned.
- Citrate → Acetate + Oxaloacetate in the cytosol. Citrate lyase (EC 4.1.3.6), no gene assigned.
- mal-L + O2 ⇌ Hydrogen peroxide + Oxaloacetate in the cytosol. Malate oxidase (EC 1.1.5.4), no gene assigned.
- mal-L + Ubiquinone-8 → Ubiquinol-8 + Oxaloacetate in the cytosol. Malate dehydrogenase (ubiquinone 8 as acceptor), no gene assigned.

Subsystem: Citric Acid Cycle